Fatty acid desaturation (even-chain) in Homo sapiens
Subsystem of ecModel_batch (SysBioChalmers/EnzymeConstrained_humanModels), a genome-scale metabolic model of Homo sapiens. It holds 38 reactions and 5 genes.

1. (arm) (arm_HMR_2281)
   H+ + myristoyl-CoA + NADPH + O2 → pmet_HMR_2281  (cytosol)
   Genes: SCD or SCD5

2. (No1) (HMR_2281No1)
   pmet_HMR_2281 [cytosol] + 0.00079365 prot_O00767 [extracellular] → (9E)-tetradecenoyl-CoA [cytosol] + 2 H2O [cytosol] + NADP+ [cytosol]
   Genes: SCD

3. (No2) (HMR_2281No2)
   pmet_HMR_2281 [cytosol] + 0.00079365 prot_Q86SK9 [extracellular] → (9E)-tetradecenoyl-CoA [cytosol] + 2 H2O [cytosol] + NADP+ [cytosol]
   Genes: SCD5

4. (arm) (arm_HMR_2282)
   H+ + myristoyl-CoA + NADPH + O2 → pmet_HMR_2282  (cytosol)
   Genes: SCD or SCD5

5. (No1) (HMR_2282No1)
   0.00079365 prot_O00767 [extracellular] + pmet_HMR_2282 [cytosol] → (7Z)-tetradecenoyl-CoA [cytosol] + 2 H2O [cytosol] + NADP+ [cytosol]
   Genes: SCD

6. (No2) (HMR_2282No2)
   0.00079365 prot_Q86SK9 [extracellular] + pmet_HMR_2282 [cytosol] → (7Z)-tetradecenoyl-CoA [cytosol] + 2 H2O [cytosol] + NADP+ [cytosol]
   Genes: SCD5

7. (arm) (arm_HMR_2284)
   H+ + myristoyl-CoA + NADPH + O2 → pmet_HMR_2284  (cytosol)
   Genes: SCD or SCD5

8. (No1) (HMR_2284No1)
   0.00079365 prot_O00767 [extracellular] + pmet_HMR_2284 [cytosol] → 5-tetradecenoyl-CoA [cytosol] + 2 H2O [cytosol] + NADP+ [cytosol]
   Genes: SCD

9. (No2) (HMR_2284No2)
   0.00079365 prot_Q86SK9 [extracellular] + pmet_HMR_2284 [cytosol] → 5-tetradecenoyl-CoA [cytosol] + 2 H2O [cytosol] + NADP+ [cytosol]
   Genes: SCD5

10. (arm) (arm_HMR_2286)
   H+ + NADPH + O2 + palmitoyl-CoA → pmet_HMR_2286  (cytosol)
   Genes: SCD or SCD5

11. (No1) (HMR_2286No1)
   0.00079365 prot_O00767 [extracellular] + pmet_HMR_2286 [cytosol] → 2 H2O [cytosol] + NADP+ [cytosol] + palmitoleoyl-CoA [cytosol]
   Genes: SCD

12. (No2) (HMR_2286No2)
   0.00079365 prot_Q86SK9 [extracellular] + pmet_HMR_2286 [cytosol] → 2 H2O [cytosol] + NADP+ [cytosol] + palmitoleoyl-CoA [cytosol]
   Genes: SCD5

13. (arm) (arm_HMR_2287)
   H+ + NADPH + O2 + palmitoyl-CoA → pmet_HMR_2287  (cytosol)
   Genes: SCD or SCD5

14. (No1) (HMR_2287No1)
   0.00079365 prot_O00767 [extracellular] + pmet_HMR_2287 [cytosol] → 7-hexadecenoyl-CoA [cytosol] + 2 H2O [cytosol] + NADP+ [cytosol]
   Genes: SCD

15. (No2) (HMR_2287No2)
   0.00079365 prot_Q86SK9 [extracellular] + pmet_HMR_2287 [cytosol] → 7-hexadecenoyl-CoA [cytosol] + 2 H2O [cytosol] + NADP+ [cytosol]
   Genes: SCD5

16. (arm) (arm_HMR_2292)
   H+ + NADPH + O2 + stearoyl-CoA → pmet_HMR_2292  (cytosol)
   Genes: SCD or SCD5

17. (No1) (HMR_2292No1)
   0.00079365 prot_O00767 [extracellular] + pmet_HMR_2292 [cytosol] → (13Z)-octadecenoyl-CoA [cytosol] + 2 H2O [cytosol] + NADP+ [cytosol]
   Genes: SCD

18. (No2) (HMR_2292No2)
   0.00079365 prot_Q86SK9 [extracellular] + pmet_HMR_2292 [cytosol] → (13Z)-octadecenoyl-CoA [cytosol] + 2 H2O [cytosol] + NADP+ [cytosol]
   Genes: SCD5

19. (arm) (arm_HMR_2293)
   H+ + NADPH + O2 + stearoyl-CoA → pmet_HMR_2293  (cytosol)
   Genes: SCD or SCD5

20. (No1) (HMR_2293No1)
   0.00079365 prot_O00767 [extracellular] + pmet_HMR_2293 [cytosol] → cis-vaccenoyl-CoA [cytosol] + 2 H2O [cytosol] + NADP+ [cytosol]
   Genes: SCD

21. (No2) (HMR_2293No2)
   0.00079365 prot_Q86SK9 [extracellular] + pmet_HMR_2293 [cytosol] → cis-vaccenoyl-CoA [cytosol] + 2 H2O [cytosol] + NADP+ [cytosol]
   Genes: SCD5

22. (arm) (arm_HMR_2294)
   H+ + NADPH + O2 + stearoyl-CoA → pmet_HMR_2294  (cytosol)
   Genes: SCD or SCD5

23. (No1) (HMR_2294No1)
   0.00079365 prot_O00767 [extracellular] + pmet_HMR_2294 [cytosol] → 2 H2O [cytosol] + NADP+ [cytosol] + oleoyl-CoA [cytosol]
   Genes: SCD

24. (arm) (arm_HMR_2359)
   H+ + NADPH + O2 + oleoyl-CoA → pmet_HMR_2359  (cytosol)
   Genes: FADS2 or FADS1 or FADS3

25. (No1) (HMR_2359No1)
   pmet_HMR_2359 [cytosol] + 0.0073409 prot_O95864 [extracellular] → (6Z,9Z)-octadecadienoyl-CoA [cytosol] + 2 H2O [cytosol] + NADP+ [cytosol]
   Genes: FADS2

26. (No2) (HMR_2359No2)
   pmet_HMR_2359 [cytosol] + 0.00079365 prot_O60427 [extracellular] → (6Z,9Z)-octadecadienoyl-CoA [cytosol] + 2 H2O [cytosol] + NADP+ [cytosol]
   Genes: FADS1

27. (No3) (HMR_2359No3)
   pmet_HMR_2359 [cytosol] + 0.00079365 prot_Q9Y5Q0 [extracellular] → (6Z,9Z)-octadecadienoyl-CoA [cytosol] + 2 H2O [cytosol] + NADP+ [cytosol]
   Genes: FADS3

28. (No2) (HMR_2294No2)
   0.00079365 prot_Q86SK9 [extracellular] + pmet_HMR_2294 [cytosol] → 2 H2O [cytosol] + NADP+ [cytosol] + oleoyl-CoA [cytosol]
   Genes: SCD5

29. (arm) (arm_HMR_2295)
   H+ + NADPH + O2 + stearoyl-CoA → pmet_HMR_2295  (cytosol)
   Genes: SCD or SCD5

30. (No1) (HMR_2295No1)
   0.00079365 prot_O00767 [extracellular] + pmet_HMR_2295 [cytosol] → (9E)-octadecenoyl-CoA [cytosol] + 2 H2O [cytosol] + NADP+ [cytosol]
   Genes: SCD

31. (No2) (HMR_2295No2)
   0.00079365 prot_Q86SK9 [extracellular] + pmet_HMR_2295 [cytosol] → (9E)-octadecenoyl-CoA [cytosol] + 2 H2O [cytosol] + NADP+ [cytosol]
   Genes: SCD5

32. (arm) (arm_HMR_2296)
   H+ + NADPH + O2 + stearoyl-CoA → pmet_HMR_2296  (cytosol)
   Genes: SCD or SCD5

33. (No1) (HMR_2296No1)
   0.00079365 prot_O00767 [extracellular] + pmet_HMR_2296 [cytosol] → (7Z)-octadecenoyl-CoA [cytosol] + 2 H2O [cytosol] + NADP+ [cytosol]
   Genes: SCD

34. (No2) (HMR_2296No2)
   0.00079365 prot_Q86SK9 [extracellular] + pmet_HMR_2296 [cytosol] → (7Z)-octadecenoyl-CoA [cytosol] + 2 H2O [cytosol] + NADP+ [cytosol]
   Genes: SCD5

35. (arm) (arm_HMR_2365)
   (8Z,11Z)-eicosadienoyl-CoA + H+ + NADPH + O2 → pmet_HMR_2365  (cytosol)
   Genes: FADS2 or FADS1 or FADS3

36. (No1) (HMR_2365No1)
   0.0073409 prot_O95864 [extracellular] + pmet_HMR_2365 [cytosol] → (5Z,8Z,11Z)-eicosatrienoyl-CoA [cytosol] + 2 H2O [cytosol] + NADP+ [cytosol]
   Genes: FADS2

37. (No2) (HMR_2365No2)
   0.00079365 prot_O60427 [extracellular] + pmet_HMR_2365 [cytosol] → (5Z,8Z,11Z)-eicosatrienoyl-CoA [cytosol] + 2 H2O [cytosol] + NADP+ [cytosol]
   Genes: FADS1

38. (No3) (HMR_2365No3)
   0.00079365 prot_Q9Y5Q0 [extracellular] + pmet_HMR_2365 [cytosol] → (5Z,8Z,11Z)-eicosatrienoyl-CoA [cytosol] + 2 H2O [cytosol] + NADP+ [cytosol]
   Genes: FADS3

Genes: SCD, SCD5, FADS2, FADS1, FADS3